Pentose and glucuronate interconversions in Escherichia coli P0302308 2
Subsystem of AGORA2 Escherichia coli P0302308 2, a genome-scale metabolic model of Escherichia coli P0302308 2, version 2.01. It holds 15 reactions and 16 genes.

- D-ribulose 5-phosphate(2-) <-> D-Arabinose 5-phosphate in the cytosol. arabinose-5-phosphate isomerase (EC 5.3.1.13), encoded by ECP03023082_RS17970.
- D-Altronate -> 2-Dehydro-3-deoxy-D-gluconate + H2O in the cytosol. altronate hydrolase (EC 4.2.1.7), encoded by ECP03023082_RS17415.
- 2-Dehydro-3-deoxy-D-gluconate + ATP -> 2-Dehydro-3-deoxy-D-gluconate 6-phosphate + ADP + H+ in the cytosol. 2-dehydro-3-deoxygluconokinase (EC 2.7.1.178, 2.7.1.45), encoded by ECP03023082_RS19640.
- L-arabinose <-> L-Ribulose in the cytosol. L-arabinose isomerase (EC 5.3.1.4), encoded by ECP03023082_RS00300.
- D-glucuronate <-> D-Fructuronate in the cytosol. glucuronate isomerase (D-glucuronate) (EC 5.3.1.12), encoded by ECP03023082_RS17420.
- D-Mannonate + NAD+ <-> D-Fructuronate + H+ + NADH in the cytosol. Mannonate oxidoreductase (EC 1.1.1.57), encoded by ECP03023082_RS09315 or ECP03023082_RS24155.
- D-Galacturonate <-> D-Tagaturonate in the cytosol. glucuronate isomerase (D-galacturonate) (EC 5.3.1.12), encoded by ECP03023082_RS17420.
- D-Altronate + NAD+ <-> H+ + NADH + D-Tagaturonate in the cytosol. tagaturonate reductase (EC 1.1.1.58), encoded by ECP03023082_RS09170.
- 3-keto-L-gulonate-6-phosphate + H+ -> CO2 + L-Xylulose 5-phosphate in the cytosol. 3-keto-L-gulonate 6-phosphate decarboxylase (EC 4.1.1.85), encoded by ECP03023082_RS23220.
- L-Ribulose 5-phosphate <-> L-Xylulose 5-phosphate in the cytosol. L-ribulose-5-phosphate 3-epimerase (EC 5.1.3.22, 5.-.-.-), encoded by 1116154.3.3760_38.peg or 1116154.3.4647_37.peg.
- H+ + (R)-lactaldehyde + NADPH <-> (R)-propane-1,2-diol + NADP+ in the cytosol. Lacaldehyde reductase (R-propane-1,2-diol forming), NADPH (EC 1.1.1.21), encoded by ECP03023082_RS11250.
- D-Mannonate -> 2-Dehydro-3-deoxy-D-gluconate + H2O in the cytosol. D-mannonate hydrolyase (EC 4.2.1.8), encoded by ECP03023082_RS24150.
- L-Ribulose 5-phosphate <-> D-xylulose 5-phosphate(2-) in the cytosol. L-ribulose-phosphate 4-epimerase (EC 5.1.3.4), encoded by ECP03023082_RS00295.
- ATP + L-xylulose <-> ADP + H+ + L-Xylulose 1-phosphate in the cytosol. Rhamnulokinase (EC 2.7.1.5), encoded by ECP03023082_RS21680.
- aldehydo-D-xylose <-> D-xylulose in the cytosol. xylose isomerase (EC 5.3.1.5), encoded by ECP03023082_RS19870.